One subsystem of curated_model_2017_09_19_13:35:42 (gulermalaria/iPfal17_curation), a genome-scale metabolic model of an organism or community that the file does not name: 6 reactions and 4 genes.
The model file names no subsystems; reactions are grouped by the subsystem or pathway that their identifiers have in BiGG, VMH, KEGG or MetaCyc, so a group may be only a fragment of its pathway.

1. inositol-polyphosphate 5-phosphatase
   H2O + 1D-myo-Inositol 1,3,4,5-tetrakisphosphate → 1D-myo-Inositol 1,3,4-trisphosphate + Phosphate  (cytoplasm)
   Genes: PF07_0024 or PF13_0285

2. inositol-1,4-bisphosphate 1-phosphatase, EC 3.1.3.57
   H2O + 1D-myo-Inositol 1,3,4-trisphosphate → 1D-myo-Inositol 3,4-bisphosphate + Phosphate  (cytoplasm)

3. inositol-polyphosphate 5-phosphatase
   H2O + 1D myo Inositol 1 4 5 trisphosphate → 1D-myo-Inositol 1,4-bisphosphate + Phosphate  (cytoplasm)
   Genes: PF07_0024 or PF13_0285

4. inositol-1,4-bisphosphate 1-phosphatase, EC 3.1.3.57
   H2O + 1D-myo-Inositol 1,4-bisphosphate → 1D-myo-Inositol 4-phosphate + Phosphate  (cytoplasm)

5. inositol-3-phosphate synthase, EC 5.5.1.4
   D Glucose 6 phosphate → 1D myo Inositol 1 phosphate  (cytoplasm)
   Genes: PFE0585c

6. phospholipase C
   H2O + phosphatidylinositol → diacylglycerol + H + 1D myo Inositol 1 phosphate  (cytoplasm)
   Genes: PF10_0132

Genes: PF07_0024, PF13_0285, PFE0585c, PF10_0132

Subsystem: Inositol phosphate metabolism